One subsystem of Lactobacillus crispatus strain UMNLC8 (Tjmoutinho/Lactobacillus), a genome-scale metabolic model of Lactobacillus crispatus: 6 reactions and 2 genes.
The model file names no subsystems; reactions are grouped by the subsystem or pathway that their identifiers have in BiGG, VMH, KEGG or MetaCyc, so a group may be only a fragment of its pathway.

- H2O + Taurochenodeoxycholate ⇌ Taurine + Chenodiol in the cytosol. chenodeoxycholoyltaurine amidohydrolase (EC 3.5.1.24, 3.5.1.74), encoded by 47770__SBML_DOTFSBML_DOT__peg_._1928.
- H2O + Taurocholate ⇌ Taurine + Cholate in the cytosol. Taurocholate amidohydrolase (EC 3.5.1.24), encoded by 47770__SBML_DOTFSBML_DOT__peg_._1928.
- H2O + Glycocholate ⇌ Glycine + Cholate in the cytosol. Glycocholate amidohydrolase (EC 3.5.1.24), encoded by 47770__SBML_DOTFSBML_DOT__peg_._1928.
- H2O + Glycochenodeoxycholate ⇌ Glycine + Chenodiol in the cytosol. Glycochenodeoxycholate amidohydrolase (EC 3.5.1.24), encoded by 47770__SBML_DOTFSBML_DOT__peg_._1928.
- Propionyl-CoA + Choloyl-CoA ⇌ CoA + 3alpha,7alpha,12alpha-Trihydroxy-5beta-24-oxocholestanoyl-CoA in the cytosol. 3alpha,7alpha,12alpha-trihydroxy-5beta-cholanoyl-CoA:propanoyl-CoA C-acyltransferase (EC 2.3.1.176), encoded by 47770__SBML_DOTFSBML_DOT__peg_._1748.
- Propionyl-CoA + Chenodeoxycholoyl-CoA ⇌ CoA + 3alpha,7alpha-Dihydroxy-5beta-24-oxocholestanoyl-CoA in the cytosol. Propanoyl-CoA:acetyl-CoA C-acyltransferase (EC 2.3.1.176), encoded by 47770__SBML_DOTFSBML_DOT__peg_._1748.

Genes: 47770__SBML_DOTFSBML_DOT__peg_._1928, 47770__SBML_DOTFSBML_DOT__peg_._1748

Subsystem: Primary bile acid biosynthesis